Path2Models BMID000000141922: Reactions with no subsystem
Organism: Bifidobacterium breve (strain ACS-071-V-Sch8b)
17 reactions and 17 genes.

1. succinate:acceptor oxidoreductase (MNXR56677_i), EC 1.3.99.1
   AH2 + fumarate(2-) <=> succinate(2-) + an oxidized electron acceptor  (intracellular)
   Genes: HMPREF9228_1048 or HMPREF9228_1049

2. O3-acetyl-L-serine:thiosulfate 2-amino-2-carboxyethyltransferase (reducing, L-cysteine-forming) (MNXR15807_i), EC 2.5.1.47, 2.5.1.49, 4.2.99.8
   H(+) + thioredoxin + trioxidosulfanidosulfate(1-) + O-acetyl-L-serine zwitterion <=> thioredoxin disulfide + acetate + L-cysteine zwitterion + HSO(3)(-)  (intracellular)
   Genes: HMPREF9228_1042

3. citrate oxaloacetate-lyase (forming acetate from the pro-S carboxymethyl group of citrate) (MNXR1171_i), EC 4.1.3.6
   citrate <=> acetate + oxaloacetate  (intracellular)
   Genes: HMPREF9228_1508

4. Cystathionine L-homocysteine-lyase (deaminating) (MNXR14767_i), EC 4.4.1.8
   H2O + cystathionine <=> homocysteine zwitterion + NH4(+) + pyruvate  (intracellular)
   Genes: HMPREF9228_1053 or HMPREF9228_1230

5. 2-Acetolactate pyruvate-lyase (carboxylating) (MNXR56370_i), EC 2.2.1.6
   pyruvate + 2-Hydroxyethyl-ThPP <=> H(+) + 2-acetyllactate + Thiamine diphosphate  (intracellular)
   Genes: HMPREF9228_0403 or HMPREF9228_0404

6. pyruvate:NAD+ 2-oxidoreductase (CoA-acetylating) (MNXR4132_i), EC 1.2.1.-, 1.2.1.51, 1.2.4.1, 1.8.1.4, 2.3.1.12
   CoA + pyruvate + NAD(+) <=> NADH(2-) + CO(2) + acetyl-CoA(4-)  (intracellular)
   Genes: HMPREF9228_1065 or HMPREF9228_1194

7. Acetyl-CoA:carbon-dioxide ligase (ADP-forming) (MNXR48676_i), EC 6.4.1.2
   acetyl-CoA(4-) + Carboxybiotin-carboxyl-carrier protein <=> malonyl-CoA(5-) + Holo-[carboxylase]  (intracellular)
   Genes: HMPREF9228_1798

8. biotin-carboxyl-carrier-protein:carbon-dioxide ligase (ADP-forming) (MNXR48675_i), EC 6.3.4.14
   ATP + bicarbonate + Holo-[carboxylase] <=> Carboxybiotin-carboxyl-carrier protein + ADP + phosphate  (intracellular)
   Genes: HMPREF9228_1798

9. 2-Oxoglutarate dehydrogenase complex (MNXR595_i), EC 1.2.1.52, 1.2.4.2, 1.8.1.4, 2.3.1.61
   CoA + 2-oxoglutarate + NAD(+) <=> NADH(2-) + CO(2) + succinyl-CoA(5-)  (intracellular)
   Genes: HMPREF9228_1194

10. 2-oxoglutarate:[dihydrolipoyllysine-residue succinyltransferase]-lipoyllysine 2-oxidoreductase (decarboxylating, acceptor-succinylating) (MNXR48458_i), EC 1.2.4.2
   2 H(+) + 2-oxoglutarate + Enzyme N6-(lipoyl)lysine <=> CO(2) + [Dihydrolipoyllysine-residue succinyltransferase] S-succinyldihydrolipoyllysine  (intracellular)
   Genes: HMPREF9228_1194

11. RXN-13158.c (MNXR5662_i), EC 1.1.1.85
   NAD(+) + (2R,3S)-3-isopropylmalate(2-) <=> NADH(2-) + CO(2) + 4-methyl-2-oxopentanoate  (intracellular)
   Genes: HMPREF9228_1413

12. L-Histidinol:NAD+ oxidoreductase (MNXR2968_i), EC 1.1.1.23
   3 H(+) + 2 NADH(2-) + L-histidine zwitterion <=> L-histidinol(1+) + H2O + 2 NAD(+)  (intracellular)
   Genes: HMPREF9228_0583

13. citrate hydroxymutase (MNXR30608_i), EC 4.2.1.3
   isocitrate(3-) <=> citrate  (intracellular)
   Genes: HMPREF9228_0679

14. 3-isopropylmalate dehydratase (MNXR6217_i), EC 4.2.1.33
   (2S)-2-isopropylmalate(2-) <=> (2R,3S)-3-isopropylmalate(2-)  (intracellular)
   Genes: HMPREF9228_1849 or HMPREF9228_1848

15. BIOMASS_REACTION
   glycine + L-tyrosine zwitterion + L-aspartate(1-) + L-lysinium(1+) + L-threonine zwitterion + L-isoleucine zwitterion + L-leucine zwitterion + L-valine zwitterion + L-argininium(1+) + L-asparagine zwitterion + glutamate(1-) + L-glutamine zwitterion + L-proline + L-histidine zwitterion + L-alanine zwitterion + L-serine + L-cysteine zwitterion + L-methionine zwitterion + L-phenylalanine + L-tryptophan zwitterion + AMP + GMP(3-) + CMP + UMP(2-) + dAMP + dGMP(2-) + dCMP(2-) + dTMP + glycogen + ATP => ADP + phosphate + biomass  (biomass)

16. R07465 (MNXR17319_i)
   2-iminoacetate + C15815 + L-tyrosine zwitterion <=> 4-methyl-5-(2-phosphonatooxyethyl)thiazole(2-)  (intracellular)
   Genes: HMPREF9228_1167

17. R07464 (MNXR17318_i)
   4-methyl-5-(2-phosphonatooxyethyl)thiazole(2-) <=> C15815 + 1-deoxy-D-xylulose 5-phosphate(2-) + L-tyrosine zwitterion  (intracellular)
   Genes: HMPREF9228_1167

Genes: HMPREF9228_1048, HMPREF9228_1049, HMPREF9228_1798, HMPREF9228_1042, HMPREF9228_0403, HMPREF9228_0404, HMPREF9228_1167, HMPREF9228_1053, HMPREF9228_1230, HMPREF9228_0679, HMPREF9228_1065, HMPREF9228_1194, HMPREF9228_1508, HMPREF9228_1413, HMPREF9228_1849, HMPREF9228_1848, HMPREF9228_0583